Transport in an organism or community that the file does not name (part 3 of 7)
Subsystem of Sulfadiazine-degrading microbial community (Dengtongchu/Community_gsmm), a genome-scale metabolic model of an organism or community that the file does not name. It holds 1035 reactions and 492 genes.
The model file names no subsystems; reactions are grouped by the subsystem or pathway that their identifiers have in BiGG, VMH, KEGG or MetaCyc, so a group may be only a fragment of its pathway.

reaction | equation | compartment | EC | gene rule | PMID
L-leucine transport via ABC system (periplasm) | ATP [cytosol] + H2O [cytosol] + L-Leucine [periplasm] => ADP [cytosol] + H+ [cytosol] + L-Leucine [cytosol] + Phosphate [cytosol] | several | - | G_XPP27310_1 or (G_XPP26414_1 and G_XPP27127_1) or (G_XPP27127_1 and G_XPP27259_1) or (G_XPP26414_1 and G_XPP27126_1 and G_XPP27127_1) or (G_XPP26414_1 and G_XPP27127_1 and G_XPP27279_1) or (G_XPP27126_1 and G_XPP27127_1 and G_XPP27259_1) or (G_XPP27127_1 and G_XPP27259_1 and G_XPP27279_1) or (G_XPP26816_1 and G_XPP27126_1 and G_XPP27127_1 and G_XPP27279_1) or (G_XPP26239_1 and G_XPP26240_1 and G_XPP26241_1 and G_XPP26242_1 and G_XPP26243_1) or (G_XPP26240_1 and G_XPP26814_1 and G_XPP26815_1 and G_XPP27127_1 and G_XPP27281_1) or (G_XPP26813_1 and G_XPP26815_1 and G_XPP27257_1 and G_XPP27280_1 and G_XPP27281_1) | -
L leucine reversible transport via proton symport | H+ [extracellular environment] + L-Leucine [extracellular environment] => H+ [cytosol] + L-Leucine [cytosol] | several | - | G_XPP26286_1 or G_XPP26357_1 | -
Lipoate transport via proton symport | H+ [extracellular environment] + Lipoate [extracellular environment] => H+ [cytosol] + Lipoate [cytosol] | several | - | G_XPP27209_1 | -
Laminoribiose transport via ABC-transporter | ATP [cytosol] + H2O [cytosol] + Laminaribiose [extracellular environment] => ADP [cytosol] + H+ [cytosol] + Laminaribiose [cytosol] + Phosphate [cytosol] | several | - | - | -
Tripeptide transport | ATP [cytosol] + H2O [cytosol] + Lysine-glutamine-glycine tripeptide [extracellular environment] => ADP [cytosol] + H+ [cytosol] + Lysine-glutamine-glycine tripeptide [cytosol] + Phosphate [cytosol] | several | - | G_XPP27743_1 | -
L lactate reversible transport via proton symport | H+ [extracellular environment] + L-Lactate [extracellular environment] => H+ [cytosol] + L-Lactate [cytosol] | several | - | G_XPP27027_1 | -
MALTHPabc | ATP [cytosol] + H2O [cytosol] + Maltoheptaose [extracellular environment] => ADP [cytosol] + H+ [cytosol] + Maltoheptaose [cytosol] + Phosphate [cytosol] | several | - | G_XPP26809_1 | -
Maltohexaose transport via ABC system | ATP [cytosol] + H2O [cytosol] + Maltohexaose [extracellular environment] => ADP [cytosol] + H+ [cytosol] + Maltohexaose [cytosol] + Phosphate [cytosol] | several | - | G_XPP26809_1 | -
Maltohexaose transport via ABC system (periplasm) | ATP [cytosol] + H2O [cytosol] + Maltohexaose [periplasm] => ADP [cytosol] + H+ [cytosol] + Maltohexaose [cytosol] + Phosphate [cytosol] | several | - | G_XPP26809_1 | -
Maltotriose transport via ABC system | ATP [cytosol] + H2O [cytosol] + Maltotriose [extracellular environment] => ADP [cytosol] + H+ [cytosol] + Maltotriose [cytosol] + Phosphate [cytosol] | several | - | G_XPP26809_1 | -
Maltose transport via ABC system | ATP [cytosol] + H2O [cytosol] + Maltose [extracellular environment] => ADP [cytosol] + H+ [cytosol] + Maltose [cytosol] + Phosphate [cytosol] | several | 3.6.3.19 | G_XPP26809_1 | -
Maltose transport via ABC system (periplasm) | ATP [cytosol] + H2O [cytosol] + Maltose [periplasm] => ADP [cytosol] + H+ [cytosol] + Maltose [cytosol] + Phosphate [cytosol] | several | 3.6.3.19 | G_XPP26809_1 | -
MALt3r_Leucobacter_sp__isolate_H4 | H+ [extracellular environment] + L-Malate [cytosol] => H+ [cytosol] + L-Malate [extracellular environment] | several | - | G_XPP27227_1 | -
Mannotetraose transport via ABC transporter | ATP [cytosol] + H2O [cytosol] + Mannotetraose [extracellular environment] => ADP [cytosol] + H+ [cytosol] + Mannotetraose [cytosol] + Phosphate [cytosol] | several | - | - | -
N  2 methyl 3 5 dinitrophenyl  4 methyl 3 5 dinitroaniline extrusion pump | N 2 methyl 3 5 dinitrophenyl 4 methyl 3 5 dinitroaniline [cytosol] + H+ [periplasm] => N 2 methyl 3 5 dinitrophenyl 4 methyl 3 5 dinitroaniline [extracellular environment] + H+ [cytosol] | several | - | - | -
D-methionine transport via ABC system (periplasm) | ATP [cytosol] + H2O [cytosol] + D-Methionine [periplasm] => ADP [cytosol] + H+ [cytosol] + D-Methionine [cytosol] + Phosphate [cytosol] | several | - | G_XPP26090_1 or G_XPP26274_1 or (G_XPP26274_1 and G_XPP26275_1 and G_XPP26276_1) | -
Methionine antiporter | H+ [extracellular environment] + D-Methionine [cytosol] => H+ [cytosol] + D-Methionine [extracellular environment] | several | - | - | -
D-methionine transport via ABC system | ATP [cytosol] + H2O [cytosol] + D-Methionine [extracellular environment] => ADP [cytosol] + H+ [cytosol] + D-Methionine [cytosol] + Phosphate [cytosol] | several | - | G_XPP26090_1 | -
D-methionine transport via ABC system | ATP [cytosol] + H2O [cytosol] + D-Methionine [extracellular environment] => ADP [cytosol] + H+ [cytosol] + D-Methionine [cytosol] + Phosphate [cytosol] | several | - | G_XPB93396_1 or G_XPB94967_1 or G_XPB94968_1 or G_XPB95524_1 or (G_XPB94967_1 and G_XPB94968_1 and G_XPB96623_1) | -
L methionine R oxide transport via ABC system | ATP [cytosol] + H2O [cytosol] + L methionine R oxide [extracellular environment] => ADP [cytosol] + H+ [cytosol] + L methionine R oxide [cytosol] + Phosphate [cytosol] | several | - | G_XPP26090_1 | -
L methionine S oxide transport via ABC system | ATP [cytosol] + H2O [cytosol] + L Methionine S oxide [extracellular environment] => ADP [cytosol] + H+ [cytosol] + L Methionine S oxide [cytosol] + Phosphate [cytosol] | several | - | G_XPP26090_1 | -
L-methionine transport via ABC system | ATP [cytosol] + H2O [cytosol] + L-Methionine [extracellular environment] => ADP [cytosol] + H+ [cytosol] + L-Methionine [cytosol] + Phosphate [cytosol] | several | - | G_XPP26090_1 or G_XPP26944_1 or G_XPP27902_1 | -
L-methionine transport via ABC system (periplasm) | ATP [cytosol] + H2O [cytosol] + L-Methionine [periplasm] => ADP [cytosol] + H+ [cytosol] + L-Methionine [cytosol] + Phosphate [cytosol] | several | - | G_XPP26090_1 or G_XPP26274_1 or G_XPP27310_1 or (G_XPP26274_1 and G_XPP26275_1 and G_XPP26276_1) | -
T06232b | ATP [cytosol] + H2O [cytosol] + Molybdate [cytosol] => ADP [cytosol] + H+ [cytosol] + Molybdate [extracellular environment] + Phosphate [cytosol] | several | - | G_XPP26569_1 | -
Murein polymerizing transglycosylase | 2 Undecaprenyl-diphospho-N-acetylmuramoyl-(N-acetylglucosamine)-L-ala-D-glu-meso-2,6-diaminopimeloyl-D-ala-D-ala [cytosol] => 2 H+ [cytosol] + Two linked disacharide pentapeptide murein units (uncrosslinked, middle of chain) [periplasm] + 2 Undecaprenyl diphosphate [cytosol] | several | - | G_XPP25432_1 or (G_XPP25432_1 and G_XPP26319_1) or (G_XPP25432_1 and G_XPP26319_1 and G_XPP27627_1) | -
Murein polymerizing transglycosylase 2 (three linked units) | Two linked disacharide pentapeptide murein units (uncrosslinked, middle of chain) [periplasm] + Undecaprenyl-diphospho-N-acetylmuramoyl-(N-acetylglucosamine)-L-ala-D-glu-meso-2,6-diaminopimeloyl-D-ala-D-ala [cytosol] => H+ [cytosol] + Three linked disacharide pentapeptide murein units (uncrosslinked, middle of chain) [periplasm] + Undecaprenyl diphosphate [cytosol] | several | - | G_XPP25432_1 or (G_XPP25432_1 and G_XPP26319_1) or (G_XPP25432_1 and G_XPP26319_1 and G_XPP27627_1) | -
Methanesulfonate transport via ABC system | ATP [cytosol] + H2O [cytosol] + Methanesulfonate [extracellular environment] => ADP [cytosol] + H+ [cytosol] + Methanesulfonate [cytosol] + Phosphate [cytosol] | several | - | G_XPP25492_1 and G_XPP25494_1 and G_XPP25495_1 | -
Methanesulfonate transport via ABC system (periplasm) | ATP [cytosol] + H2O [cytosol] + Methanesulfonate [periplasm] => ADP [cytosol] + H+ [cytosol] + Methanesulfonate [cytosol] + Phosphate [cytosol] | several | - | G_XPP25494_1 or G_XPP26931_1 or G_XPP27323_1 or (G_XPP25853_1 and G_XPP26931_1) or (G_XPP26929_1 and G_XPP26931_1) or (G_XPP26931_1 and G_XPP27549_1) or (G_XPP25853_1 and G_XPP26930_1 and G_XPP26931_1) | -
M xylene transport out via proton antiport  periplasmexternal | H+ [periplasm] + M-Xylene [periplasm] => H+ [cytosol] + M-Xylene [extracellular environment] | several | - | G_XPP27549_1 | -
Passive diffusion | M-Xylene [periplasm] <=> M-Xylene [cytosol] | several | - | - | -
M xylene  transport out via proton antiport  cytosolexternal | H+ [periplasm] + M-Xylene [cytosol] => H+ [cytosol] + M-Xylene [extracellular environment] | several | - | G_XPP27549_1 | -
NAabc_Leucobacter_sp__isolate_H4 | ATP [cytosol] + H2O [cytosol] + Sodium [extracellular environment] => ADP [cytosol] + H+ [cytosol] + Sodium [cytosol] + Phosphate [cytosol] | several | - | G_XPP26965_1 | -
Sodium transport out via ABC system | ATP [cytosol] + H2O [cytosol] + Sodium [cytosol] => ADP [cytosol] + H+ [cytosol] + Sodium [extracellular environment] + Phosphate [cytosol] | several | 3.6.3.15, 3.6.3.7 | G_XPP25585_1 | -
Sodium transport (uniport) | Sodium [extracellular environment] => Sodium [cytosol] | several | - | G_XPP26054_1 | -
Sodium proton antiporter  HNA is 11 | H+ [extracellular environment] + Sodium [cytosol] => H+ [cytosol] + Sodium [extracellular environment] | several | - | G_XPP25405_1 or G_XPP25406_1 or G_XPP25407_1 or G_XPP26192_1 or G_XPP26991_1 or G_XPP27330_1 | -
Sodium proton antiporter (H:NA is 2) | 2 H+ [extracellular environment] + Sodium [cytosol] => 2 H+ [cytosol] + Sodium [extracellular environment] | several | - | G_XPP25409_1 or (G_XPP25405_1 and G_XPP25409_1) | -
Sodium proton antiporter (H:NA is 2) (periplasm) | 2 H+ [periplasm] + Sodium [cytosol] => 2 H+ [cytosol] + Sodium [periplasm] | several | - | G_XPP25974_1 or G_XPP26991_1 | -
Sodium transport out via proton antiport (cytoplasm to periplasm) | H+ [periplasm] + Sodium [cytosol] => H+ [cytosol] + Sodium [periplasm] | several | - | G_XPP26429_1 | -
Ammonia reversible transport | Ammonium [extracellular environment] <=> Ammonium [cytosol] | several | - | G_XPP26779_1 | -
Ammonia transport via diffusion (extracellular to periplasm) | Ammonium [extracellular environment] <=> Ammonium [periplasm] | several | - | G_spontaneous | -
Ammonia reversible transport (periplasm) | Ammonium [periplasm] <=> Ammonium [cytosol] | several | - | G_spontaneous | -
Nickel transport via ABC system | ATP [cytosol] + H2O [cytosol] + Nickel [extracellular environment] => ADP [cytosol] + H+ [cytosol] + Nickel [cytosol] + Phosphate [cytosol] | several | 3.6.3.24 | G_XPP26267_1 or G_XPP27069_1 | -
NO3abc_Leucobacter_sp__isolate_H4 | ATP [cytosol] + H2O [cytosol] + Nitrate [extracellular environment] => ADP [cytosol] + H+ [cytosol] + Nitrate [cytosol] + Phosphate [cytosol] | several | - | G_XPP27322_1 | -
Nitrate reductase (Ubiquinol-8) | 2 H+ [cytosol] + Nitrate [cytosol] + Ubiquinol-8 [cytosol] => H2O [cytosol] + 2 H+ [extracellular environment] + Nitrite [cytosol] + Ubiquinone-8 [cytosol] | several | - | - | -
Nitrate transport via ABC system (periplasm) | ATP [cytosol] + H2O [cytosol] + Nitrate [periplasm] => ADP [cytosol] + H+ [cytosol] + Nitrate [cytosol] + Phosphate [cytosol] | several | 3.6.3.26 | G_XPP27149_1 or (G_XPP26929_1 and G_XPP27076_1) or (G_XPP27078_1 and G_XPP27149_1) or (G_XPP27078_1 and G_XPP27322_1) or (G_XPP27078_1 and G_XPP27149_1 and G_XPP27570_1) or (G_XPP27078_1 and G_XPP27322_1 and G_XPP27570_1) | -
O2 transport via diffusion (periplasm) | O2 [periplasm] <=> O2 [cytosol] | several | - | G_spontaneous | -
Ornithine transport via ABC system (periplasm) | ATP [cytosol] + H2O [cytosol] + Ornithine [periplasm] => ADP [cytosol] + H+ [cytosol] + Ornithine [cytosol] + Phosphate [cytosol] | several | 3.6.3.21 | G_XPP26945_1 | -
Ornithine transport via diffusion | Ornithine [extracellular environment] <=> Ornithine [cytosol] | several | - | G_XPP27180_1 | -
Phosphatidate transport via ABC system (n-C12:0, periplasm) | ATP [cytosol] + H2O [cytosol] + 1,2-didodecanoyl-sn-glycerol 3-phosphate [cytosol] => ADP [cytosol] + H+ [cytosol] + 1,2-didodecanoyl-sn-glycerol 3-phosphate [periplasm] + Phosphate [cytosol] | several | - | G_XPP27614_1 or G_XPP27899_1 | -
Phosphatidate transport via ABC system (n-C14:0, periplasm) | ATP [cytosol] + H2O [cytosol] + 1,2-ditetradecanoyl-sn-glycerol 3-phosphate [cytosol] => ADP [cytosol] + H+ [cytosol] + 1,2-ditetradecanoyl-sn-glycerol 3-phosphate [periplasm] + Phosphate [cytosol] | several | - | G_XPP27614_1 or G_XPP27899_1 | -
Phosphatidate transport via ABC system (n-C14:1, periplasm) | ATP [cytosol] + H2O [cytosol] + 1,2-ditetradec-7-enoyl-sn-glycerol 3-phosphate [cytosol] => ADP [cytosol] + H+ [cytosol] + 1,2-ditetradec-7-enoyl-sn-glycerol 3-phosphate [periplasm] + Phosphate [cytosol] | several | - | G_XPP27614_1 or G_XPP27899_1 | -
Phosphatidate transport via ABC system (n-C16:0, periplasm) | ATP [cytosol] + H2O [cytosol] + 1,2-dihexadecanoyl-sn-glycerol 3-phosphate [cytosol] => ADP [cytosol] + H+ [cytosol] + 1,2-dihexadecanoyl-sn-glycerol 3-phosphate [periplasm] + Phosphate [cytosol] | several | - | G_XPP27614_1 or G_XPP27899_1 | -
Phosphatidate transport via ABC system (n-C16:1, periplasm) | ATP [cytosol] + H2O [cytosol] + 1,2-dihexadec-9-enoyl-sn-glycerol 3-phosphate [cytosol] => ADP [cytosol] + H+ [cytosol] + 1,2-dihexadec-9-enoyl-sn-glycerol 3-phosphate [periplasm] + Phosphate [cytosol] | several | - | G_XPP27614_1 or G_XPP27899_1 | -
Phosphatidate transport via ABC system (n-C18:0, periplasm) | ATP [cytosol] + H2O [cytosol] + 1,2-dioctadecanoyl-sn-glycerol 3-phosphate [cytosol] => ADP [cytosol] + H+ [cytosol] + 1,2-dioctadecanoyl-sn-glycerol 3-phosphate [periplasm] + Phosphate [cytosol] | several | - | G_XPP27614_1 or G_XPP27899_1 | -
Phosphatidate transport via ABC system (n-C18:1, periplasm) | ATP [cytosol] + H2O [cytosol] + 1,2-dioctadec-11-enoyl-sn-glycerol 3-phosphate [cytosol] => ADP [cytosol] + H+ [cytosol] + 1,2-dioctadec-11-enoyl-sn-glycerol 3-phosphate [periplasm] + Phosphate [cytosol] | several | - | G_XPP27614_1 or G_XPP27899_1 | -
Phenylacetaldehyde transport via ABC system  periplasm | ATP [cytosol] + H2O [cytosol] + Phenylacetaldehyde [periplasm] => ADP [cytosol] + H+ [cytosol] + Phenylacetaldehyde [cytosol] + Phosphate [cytosol] | several | - | G_XPP26790_1 | -
PACt2r | H+ [extracellular environment] + Phenylacetic acid [extracellular environment] => H+ [cytosol] + Phenylacetic acid [cytosol] | several | - | - | -
Phosphatidylethanolamine transport via ABC system (n-C12:0, periplasm) | ATP [cytosol] + H2O [cytosol] + Phosphatidylethanolamine (didodecanoyl, n-C12:0) [cytosol] => ADP [cytosol] + H+ [cytosol] + Phosphatidylethanolamine (didodecanoyl, n-C12:0) [periplasm] + Phosphate [cytosol] | several | - | G_XPP27614_1 or G_XPP27899_1 | -
Phosphatidylethanolamine transport via ABC system (n-C14:1, periplasm) | ATP [cytosol] + H2O [cytosol] + Phosphatidylethanolamine (ditetradec-7-enoyl, n-C14:1) [cytosol] => ADP [cytosol] + H+ [cytosol] + Phosphatidylethanolamine (ditetradec-7-enoyl, n-C14:1) [periplasm] + Phosphate [cytosol] | several | - | G_XPP27614_1 or G_XPP27899_1 | -
Phosphatidylethanolamine transport via ABC system (n-C16:1, periplasm) | ATP [cytosol] + H2O [cytosol] + Phosphatidylethanolamine (dihexadec-9enoyl, n-C16:1) [cytosol] => ADP [cytosol] + H+ [cytosol] + Phosphatidylethanolamine (dihexadec-9enoyl, n-C16:1) [periplasm] + Phosphate [cytosol] | several | - | G_XPP27614_1 or G_XPP27899_1 | -
Phenylethanol extrusiont via ABC system | ATP [cytosol] + H2O [cytosol] + Phenylethyl alcohol [cytosol] => ADP [cytosol] + H+ [cytosol] + Phenylethyl alcohol [extracellular environment] + Phosphate [cytosol] | several | - | G_XPP26823_1 | -
Phenyl ethylamine transport via ABC system  periplasm | ATP [cytosol] + H2O [cytosol] + Phenethylamine [periplasm] => ADP [cytosol] + H+ [cytosol] + Phenethylamine [cytosol] + Phosphate [cytosol] | several | - | G_XPP26790_1 | -
Phosphatidylglycerol transport via ABC system (n-C12:0, periplasm) | ATP [cytosol] + H2O [cytosol] + Phosphatidylglycerol (didodecanoyl, n-C12:0) [cytosol] => ADP [cytosol] + H+ [cytosol] + Phosphatidylglycerol (didodecanoyl, n-C12:0) [periplasm] + Phosphate [cytosol] | several | - | G_XPP27614_1 or G_XPP27899_1 | -
Phosphatidylglycerol transport via ABC system (n-C14:0, periplasm) | ATP [cytosol] + H2O [cytosol] + Phosphatidylglycerol (ditetradecanoyl, n-C14:0) [cytosol] => ADP [cytosol] + H+ [cytosol] + Phosphatidylglycerol (ditetradecanoyl, n-C14:0) [periplasm] + Phosphate [cytosol] | several | - | G_XPP27614_1 or G_XPP27899_1 | -
Phosphatidylglycerol transport via ABC system (n-C14:1, periplasm) | ATP [cytosol] + H2O [cytosol] + Phosphatidylglycerol (ditetradec-7-enoyl, n-C14:1) [cytosol] => ADP [cytosol] + H+ [cytosol] + Phosphatidylglycerol (ditetradec-7-enoyl, n-C14:1) [periplasm] + Phosphate [cytosol] | several | - | G_XPP27614_1 or G_XPP27899_1 | -
Phosphatidylglycerol transport via ABC system (n-C16:0, periplasm) | ATP [cytosol] + H2O [cytosol] + Phosphatidylglycerol (dihexadecanoyl, n-C16:0) [cytosol] => ADP [cytosol] + H+ [cytosol] + Phosphatidylglycerol (dihexadecanoyl, n-C16:0) [periplasm] + Phosphate [cytosol] | several | - | G_XPP27614_1 or G_XPP27899_1 | -
Phosphatidylglycerol transport via ABC system (n-C16:1, periplasm) | ATP [cytosol] + H2O [cytosol] + Phosphatidylglycerol (dihexadec-9-enoyl, n-C16:1) [cytosol] => ADP [cytosol] + H+ [cytosol] + Phosphatidylglycerol (dihexadec-9-enoyl, n-C16:1) [periplasm] + Phosphate [cytosol] | several | - | G_XPP27614_1 or G_XPP27899_1 | -
Phosphatidylglycerol transport via ABC system (n-C18:0, periplasm) | ATP [cytosol] + H2O [cytosol] + Phosphatidylglycerol (dioctadecanoyl, n-C18:0) [cytosol] => ADP [cytosol] + H+ [cytosol] + Phosphatidylglycerol (dioctadecanoyl, n-C18:0) [periplasm] + Phosphate [cytosol] | several | - | G_XPP27614_1 or G_XPP27899_1 | -
Phosphatidylglycerol transport via ABC system (n-C18:1, periplasm) | ATP [cytosol] + H2O [cytosol] + Phosphatidylglycerol (dioctadec-11-enoyl, n-C18:1) [cytosol] => ADP [cytosol] + H+ [cytosol] + Phosphatidylglycerol (dioctadec-11-enoyl, n-C18:1) [periplasm] + Phosphate [cytosol] | several | - | G_XPP27614_1 or G_XPP27899_1 | -
Phosphatidylglycerophosphate transport via ABC system (n-C12:0, periplasm) | ATP [cytosol] + H2O [cytosol] + Phosphatidylglycerophosphate (didodecanoyl, n-C12:0) [cytosol] => ADP [cytosol] + H+ [cytosol] + Phosphatidylglycerophosphate (didodecanoyl, n-C12:0) [periplasm] + Phosphate [cytosol] | several | - | G_XPP27614_1 or G_XPP27899_1 | -
Phosphatidylglycerophosphate transport via ABC system (n-C14:0, periplasm) | ATP [cytosol] + H2O [cytosol] + Phosphatidylglycerophosphate (ditetradecanoyl, n-C14:0) [cytosol] => ADP [cytosol] + H+ [cytosol] + Phosphatidylglycerophosphate (ditetradecanoyl, n-C14:0) [periplasm] + Phosphate [cytosol] | several | - | G_XPP27614_1 or G_XPP27899_1 | -
Phosphatidylglycerophosphate transport via ABC system (n-C14:1, periplasm) | ATP [cytosol] + H2O [cytosol] + Phosphatidylglycerophosphate (ditetradec-7-enoyl, n-C14:1) [cytosol] => ADP [cytosol] + H+ [cytosol] + Phosphatidylglycerophosphate (ditetradec-7-enoyl, n-C14:1) [periplasm] + Phosphate [cytosol] | several | - | G_XPP27614_1 or G_XPP27899_1 | -
Phosphatidylglycerophosphate transport via ABC system (n-C16:0, periplasm) | ATP [cytosol] + H2O [cytosol] + Phosphatidylglycerophosphate (dihexadecanoyl, n-C16:0) [cytosol] => ADP [cytosol] + H+ [cytosol] + Phosphatidylglycerophosphate (dihexadecanoyl, n-C16:0) [periplasm] + Phosphate [cytosol] | several | - | G_XPP27614_1 or G_XPP27899_1 | -
Phosphatidylglycerophosphate transport via ABC system (n-C16:1, periplasm) | ATP [cytosol] + H2O [cytosol] + Phosphatidylglycerophosphate (dihexadec-9-enoyl, n-C16:1) [cytosol] => ADP [cytosol] + H+ [cytosol] + Phosphatidylglycerophosphate (dihexadec-9-enoyl, n-C16:1) [periplasm] + Phosphate [cytosol] | several | - | G_XPP27614_1 or G_XPP27899_1 | -
Phosphatidylglycerophosphate transport via ABC system (n-C18:0, periplasm) | ATP [cytosol] + H2O [cytosol] + Phosphatidylglycerophosphate (dioctadecanoyl, n-C18:0) [cytosol] => ADP [cytosol] + H+ [cytosol] + Phosphatidylglycerophosphate (dioctadecanoyl, n-C18:0) [periplasm] + Phosphate [cytosol] | several | - | G_XPP27614_1 or G_XPP27899_1 | -
Phosphatidylglycerophosphate transport via ABC system (n-C18:1, periplasm) | ATP [cytosol] + H2O [cytosol] + Phosphatidylglycerophosphate (dioctadec-11-enoyl, n-C18:1) [cytosol] => ADP [cytosol] + H+ [cytosol] + Phosphatidylglycerophosphate (dioctadec-11-enoyl, n-C18:1) [periplasm] + Phosphate [cytosol] | several | - | G_XPP27614_1 or G_XPP27899_1 | -
Heme transport | Protoheme [extracellular environment] <=> Protoheme [cytosol] | several | - | G_XPP26885_1 | -
Heme ton dependend transport system  extracellular to periplasm | H+ [periplasm] + Protoheme [extracellular environment] => H+ [cytosol] + Protoheme [periplasm] | several | - | - | -
Protoheme transport via ABC system  periplasm to cytosol | ATP [cytosol] + H2O [cytosol] + Protoheme [periplasm] => ADP [cytosol] + H+ [cytosol] + Protoheme [cytosol] + Phosphate [cytosol] | several | - | G_XPP27459_1 and G_XPP27467_1 and G_XPP27469_1 | -
PHEabc_Leucobacter_sp__isolate_H4 | ATP [cytosol] + H2O [cytosol] + L-Phenylalanine [extracellular environment] => ADP [cytosol] + H+ [cytosol] + L-Phenylalanine [cytosol] + Phosphate [cytosol] | several | - | G_XPP26944_1 or G_XPP27902_1 | -
Phosphate transport via ABC system | ATP [cytosol] + H2O [cytosol] + Phosphate [extracellular environment] => ADP [cytosol] + H+ [cytosol] + 2 Phosphate [cytosol] | several | 3.6.3.27 | G_XPP27699_1 or G_XPP27805_1 or G_XPP27948_1 or (G_XPP25631_1 and G_XPP25632_1) or (G_XPP27700_1 and G_XPP27701_1) or (G_XPP27700_1 and G_XPP27702_1) or (G_XPP27700_1 and G_XPP27701_1 and G_XPP27702_1) | -
Phosphate transport via ABC system (uptake, periplasm) | ATP [cytosol] + H2O [cytosol] + Phosphate [periplasm] => ADP [cytosol] + H+ [cytosol] + 2 Phosphate [cytosol] | several | 3.6.3.27 | G_XPP27948_1 or (G_XPP25630_1 and G_XPP27948_1) | -
Phosphate transport via ABC system  uptake  periplasm | ATP [cytosol] + H2O [cytosol] + Diphosphate [periplasm] => ADP [cytosol] + H+ [cytosol] + Phosphate [cytosol] + Diphosphate [cytosol] | several | - | G_XPP27948_1 | -
L-Prolinylglycine (Pro-Gly) transport via ABC system (periplasm) | ATP [cytosol] + H2O [cytosol] + L-Prolinylglycine [periplasm] => ADP [cytosol] + H+ [cytosol] + Phosphate [cytosol] + L-Prolinylglycine [cytosol] | several | - | (G_XPP25893_1 and G_XPP27070_1) or (G_XPP25893_1 and G_XPP27069_1 and G_XPP27070_1) or (G_XPP27069_1 and G_XPP27070_1 and G_XPP27071_1) or (G_XPP25893_1 and G_XPP26266_1 and G_XPP27069_1 and G_XPP27657_1) or (G_XPP25893_1 and G_XPP26266_1 and G_XPP27069_1 and G_XPP27655_1 and G_XPP27657_1) | -
Tripeptide Opp3 transport | ATP [cytosol] + H2O [cytosol] + Proline-histidine-glutamine tripeptide [extracellular environment] => ADP [cytosol] + H+ [cytosol] + Phosphate [cytosol] + Proline-histidine-glutamine tripeptide [cytosol] | several | - | G_XPP25893_1 and G_XPP27071_1 | -
L-proline transport via ABC system | ATP [cytosol] + H2O [cytosol] + L-Proline [extracellular environment] => ADP [cytosol] + H+ [cytosol] + Phosphate [cytosol] + L-Proline [cytosol] | several | - | G_XPP25883_1 or G_XPP26944_1 or G_XPP27902_1 or (G_XPP25883_1 and G_XPP25884_1) | -
L-proline transport via ABC system (periplasm) | ATP [cytosol] + H2O [cytosol] + L-Proline [periplasm] => ADP [cytosol] + H+ [cytosol] + Phosphate [cytosol] + L-Proline [cytosol] | several | - | G_XPP25883_1 or G_XPP27310_1 or (G_XPP26239_1 and G_XPP26240_1 and G_XPP26241_1 and G_XPP26242_1 and G_XPP26243_1) | -
Putrescine transport via ABC system | ATP [cytosol] + H2O [cytosol] + Putrescine [extracellular environment] => ADP [cytosol] + H+ [cytosol] + Phosphate [cytosol] + Putrescine [cytosol] | several | 3.6.3.31 | G_XPP26094_1 or G_XPP26809_1 or G_XPP27269_1 or (G_XPP26092_1 and G_XPP26094_1) or (G_XPP26092_1 and G_XPP26093_1 and G_XPP26094_1) or (G_XPP26093_1 and G_XPP26094_1 and G_XPP26095_1) | -
Putrescine transport via ABC system (periplasm) | ATP [cytosol] + H2O [cytosol] + Putrescine [periplasm] => ADP [cytosol] + H+ [cytosol] + Phosphate [cytosol] + Putrescine [cytosol] | several | 3.6.3.31 | G_XPP26094_1 or G_XPP27269_1 or (G_XPP26092_1 and G_XPP26093_1 and G_XPP26094_1) or (G_XPP26094_1 and G_XPP27267_1 and G_XPP27268_1) | -
Putrescine transport in via proton symport | H+ [periplasm] + Putrescine [periplasm] => H+ [cytosol] + Putrescine [cytosol] | several | - | G_XPP27775_1 | -
P xylene transport out via proton antiport  periplasmexternal | H+ [periplasm] + P-methyltoluene [periplasm] => H+ [cytosol] + P-methyltoluene [extracellular environment] | several | - | G_XPP27549_1 | -
Pyruvate transport in via proton symport | H+ [extracellular environment] + Pyruvate [extracellular environment] => H+ [cytosol] + Pyruvate [cytosol] | several | - | G_XPP27027_1 | -
P methyltoluene passive diffusion | P-methyltoluene [periplasm] => P-methyltoluene [cytosol] | several | - | - | -
P xylene  transport out via proton antiport  cytosolexternal | H+ [periplasm] + P-methyltoluene [cytosol] => H+ [cytosol] + P-methyltoluene [extracellular environment] | several | - | G_XPP27549_1 | -
R 3 Hydroxy acid transport diffusion C101   periplasm | 3 Hydroxy 4Z decenic acid [periplasm] <=> 3 Hydroxy 4Z decenic acid [cytosol] | several | - | - | -
R 3 Hydroxy acid transport diffusion C70   periplasm | 3 hydroxyheptanoic acid [periplasm] <=> 3 hydroxyheptanoic acid [cytosol] | several | - | - | -
R 3 Hydroxyphenyl acid transport diffusion C50   periplasm | 3 Hydroxy 5 phenylpentanoic acic [periplasm] <=> 3 Hydroxy 5 phenylpentanoic acic [cytosol] | several | - | - | -
R 3 Hydroxyphenyl acid transport diffusion C60   periplasm | 3 Hydroxy 6 phenylhexanoic acid [periplasm] <=> 3 Hydroxy 6 phenylhexanoic acid [cytosol] | several | - | - | -
R 3 Hydroxyphenyl acid transport diffusion C80   periplasm | 3 Hydroxy 8 phenyloctanoic acid [periplasm] <=> 3 Hydroxy 8 phenyloctanoic acid [cytosol] | several | - | - | -
R 3 Hydroxyacetylthio acid transport diffusion C40   periplasm | 3 Hydroxy 4 acetylthiobutanoic acid [periplasm] <=> 3 Hydroxy 4 acetylthiobutanoic acid [cytosol] | several | - | - | -
Riboflavin transport in via proton symport | H+ [extracellular environment] + Riboflavin C17H20N4O6 [extracellular environment] => H+ [cytosol] + Riboflavin C17H20N4O6 [cytosol] | several | - | - | -
D-ribose transport via ABC system (periplasm) | ATP [cytosol] + H2O [cytosol] + D-Ribose [periplasm] => ADP [cytosol] + H+ [cytosol] + Phosphate [cytosol] + D-Ribose [cytosol] | several | 3.6.3.17 | G_XPP26890_1 or G_XPP27391_1 or G_XPP27535_1 or G_XPP27536_1 or (G_XPP26889_1 and G_XPP26890_1) or (G_XPP26961_1 and G_XPP27391_1) or (G_XPP27391_1 and G_XPP27535_1) or (G_XPP26889_1 and G_XPP26890_1 and G_XPP26891_1) or (G_XPP26889_1 and G_XPP26890_1 and G_XPP27003_1) | -
D ribose transport out via ABC system | ATP [cytosol] + H2O [cytosol] + D-Ribose [cytosol] => ADP [cytosol] + H+ [cytosol] + Phosphate [cytosol] + D-Ribose [extracellular environment] | several | - | G_XPP26121_1 and G_XPP26122_1 and G_XPP27821_1 | -
D-ribose transport via ABC system | ATP [cytosol] + H2O [cytosol] + D-Ribose [extracellular environment] => ADP [cytosol] + H+ [cytosol] + Phosphate [cytosol] + D-Ribose [cytosol] | several | 3.6.3.17 | G_XPP26809_1 or G_XPP27538_1 or (G_XPP26122_1 and G_XPP26890_1) or (G_XPP26889_1 and G_XPP26890_1) or (G_XPP26890_1 and G_XPP26891_1) or (G_XPP26121_1 and G_XPP26122_1 and G_XPP27821_1) or (G_XPP26121_1 and G_XPP27821_1 and G_XPP27822_1) | -
D-ribose transport via ABC system | ATP [cytosol] + H2O [cytosol] + D-Ribose [extracellular environment] => ADP [cytosol] + H+ [cytosol] + Phosphate [cytosol] + D-Ribose [cytosol] | several | 3.6.3.17 | G_XPB93152_1 or (G_XPB93151_1 and G_XPB95611_1) or (G_XPB93152_1 and G_XPB93153_1) or (G_XPB93152_1 and G_XPB95611_1) or (G_XPB93151_1 and G_XPB93152_1 and G_XPB95611_1) or (G_XPB93515_1 and G_XPB94300_1 and G_XPB94301_1) or (G_XPB93510_1 and G_XPB93511_1 and G_XPB93512_1 and G_XPB93513_1) | -
D ribose transport out via ABC system | ATP [cytosol] + H2O [cytosol] + D-Ribose [cytosol] => ADP [cytosol] + H+ [cytosol] + Phosphate [cytosol] + D-Ribose [extracellular environment] | several | - | G_XPB93151_1 and G_XPB93152_1 and G_XPB95611_1 | -
L-rhamnose transport (ATP-dependent) | ATP [cytosol] + H2O [cytosol] + L-Rhamnose [extracellular environment] => ADP [cytosol] + H+ [cytosol] + Phosphate [cytosol] + L-Rhamnose [cytosol] | several | - | G_XPP27070_1 and G_XPP27071_1 | -
Salmochelin S4 Fe III transport via ton system extracellular | H+ [periplasm] + Salmochelin-S4-Fe-III [extracellular environment] => H+ [cytosol] + Salmochelin-S4-Fe-III [periplasm] | several | - | - | -
Salmochelin S4 Fe III transport via ABC system periplasm | ATP [cytosol] + H2O [cytosol] + Salmochelin-S4-Fe-III [periplasm] => ADP [cytosol] + H+ [cytosol] + Phosphate [cytosol] + Salmochelin-S4-Fe-III [cytosol] | several | - | G_XPP25882_1 | -
Salmochelin S4 transport via ABC system periplasm | ATP [cytosol] + H2O [cytosol] + Salmochelin-S4 [cytosol] => ADP [cytosol] + H+ [cytosol] + Phosphate [cytosol] + Salmochelin-S4 [periplasm] | several | - | G_XPP27613_1 | -
Salmochelin S4 transport secretion periplasm | H+ [periplasm] + Salmochelin-S4 [periplasm] => H+ [cytosol] + Salmochelin-S4 [extracellular environment] | several | - | - | -
D sorbitol transport in via proton symport | H+ [extracellular environment] + D-Sorbitol [extracellular environment] => H+ [cytosol] + D-Sorbitol [cytosol] | several | - | G_XPP26660_1 | -
Selenatenate transport via ABC system (periplasm) | ATP [cytosol] + H2O [cytosol] + Selenate [periplasm] => ADP [cytosol] + H+ [cytosol] + Phosphate [cytosol] + Selenate [cytosol] | several | - | G_XPP27323_1 or G_XPP27662_1 or (G_XPP25853_1 and G_XPP26930_1 and G_XPP26931_1) | -
Selenate transport via proton symport (periplasm) | 2 H+ [periplasm] + Selenate [periplasm] => 2 H+ [cytosol] + Selenate [cytosol] | several | - | G_XPP26027_1 or G_XPP27662_1 | -
Tripeptide transport | ATP [cytosol] + H2O [cytosol] + Serine-glutamine-glycine tripeptide [extracellular environment] => ADP [cytosol] + H+ [cytosol] + Phosphate [cytosol] + Serine-glutamine-glycine tripeptide [cytosol] | several | - | G_XPP27743_1 or (G_XPP25893_1 and G_XPP27071_1) | -
L-serine transport via ABC system | ATP [cytosol] + H2O [cytosol] + L-Serine [extracellular environment] => ADP [cytosol] + H+ [cytosol] + Phosphate [cytosol] + L-Serine [cytosol] | several | - | G_XPP26944_1 or G_XPP27902_1 | -
L-serine transport via ABC system (periplasm) | ATP [cytosol] + H2O [cytosol] + L-Serine [periplasm] => ADP [cytosol] + H+ [cytosol] + Phosphate [cytosol] + L-Serine [cytosol] | several | - | G_XPP26239_1 and G_XPP26240_1 and G_XPP26241_1 and G_XPP26242_1 and G_XPP26243_1 | -
SKMt2 | H+ [extracellular environment] + Shikimate [extracellular environment] => H+ [cytosol] + Shikimate [cytosol] | several | - | G_XPP27618_1 | -
Shikimate transport in via proton symport (periplasm) | H+ [periplasm] + Shikimate [periplasm] => H+ [cytosol] + Shikimate [cytosol] | several | - | G_XPP26852_1 | -
Selenite ABC transporter (periplasm) | ATP [cytosol] + H2O [cytosol] + Selenite [periplasm] => ADP [cytosol] + H+ [cytosol] + Phosphate [cytosol] + Selenite [cytosol] | several | - | G_XPP27662_1 | -
Selenite transport via proton symport (periplasm) | H+ [periplasm] + Selenite [periplasm] => H+ [cytosol] + Selenite [cytosol] | several | - | G_XPP26027_1 or G_XPP27662_1 | -
Sulfate transport in via proton symport | H+ [extracellular environment] + Sulfate [extracellular environment] => H+ [cytosol] + Sulfate [cytosol] | several | - | G_XPP25483_1 | -
Sulfate transport via diffusion (extracellular to periplasm) | Sulfate [extracellular environment] <=> Sulfate [periplasm] | several | - | G_XPP25483_1 | -
Sulfate transport via ABC system (periplasm) | ATP [cytosol] + H2O [cytosol] + Sulfate [periplasm] => ADP [cytosol] + H+ [cytosol] + Phosphate [cytosol] + Sulfate [cytosol] | several | 3.6.3.25 | G_XPP26027_1 or G_XPP27662_1 | -
STFRNAt_Leucobacter_sp__isolate_H4 | Staphyloferrin A [cytosol] => Staphyloferrin A [extracellular environment] | several | - | G_XPP27984_1 | -
Sucrose ABC transporter (periplasm) | ATP [cytosol] + H2O [cytosol] + Sucrose [periplasm] => ADP [cytosol] + H+ [cytosol] + Phosphate [cytosol] + Sucrose [cytosol] | several | - | G_XPP26809_1 | -
Sulfoacetate transport via ABC system | ATP [cytosol] + H2O [cytosol] + Sulfoacetate [extracellular environment] => ADP [cytosol] + H+ [cytosol] + Phosphate [cytosol] + Sulfoacetate [cytosol] | several | - | G_XPP25492_1 and G_XPP25494_1 and G_XPP25495_1 | -
Sulfoacetate transport via ABC system (periplasm) | ATP [cytosol] + H2O [cytosol] + Sulfoacetate [periplasm] => ADP [cytosol] + H+ [cytosol] + Phosphate [cytosol] + Sulfoacetate [cytosol] | several | - | G_XPP25494_1 or G_XPP26931_1 or G_XPP27323_1 or (G_XPP25853_1 and G_XPP26931_1) or (G_XPP26929_1 and G_XPP26931_1) or (G_XPP26931_1 and G_XPP27549_1) or (G_XPP25853_1 and G_XPP26930_1 and G_XPP26931_1) | -
Sulfate transport via ABC system | ATP [cytosol] + H2O [cytosol] + Sulfate [extracellular environment] => ADP [cytosol] + H+ [cytosol] + Phosphate [cytosol] + Sulfate [cytosol] | several | 3.6.3.25 | G_XPP27673_1 | -
Taurine transport via ABC system | ATP [cytosol] + H2O [cytosol] + Taurine [extracellular environment] => ADP [cytosol] + H+ [cytosol] + Phosphate [cytosol] + Taurine [cytosol] | several | 3.6.3.36 | G_XPP27078_1 or G_XPP27146_1 or G_XPP27149_1 or (G_XPP26929_1 and G_XPP26931_1) or (G_XPP25492_1 and G_XPP25494_1 and G_XPP25495_1) or (G_XPP26929_1 and G_XPP26930_1 and G_XPP26931_1) | -
Taurine transport via ABC system (periplasm) | ATP [cytosol] + H2O [cytosol] + Taurine [periplasm] => ADP [cytosol] + H+ [cytosol] + Phosphate [cytosol] + Taurine [cytosol] | several | 3.6.3.36 | G_XPP25494_1 or G_XPP27146_1 or G_XPP27323_1 or (G_XPP26872_1 and G_XPP27146_1) or (G_XPP26872_1 and G_XPP27325_1) or (G_XPP25853_1 and G_XPP26930_1 and G_XPP26931_1) or (G_XPP26872_1 and G_XPP27076_1 and G_XPP27146_1) | -
Thiocyanate transport via diffusion  periplasm to periplasm | Thiocyanate [periplasm] <=> Thiocyanate [cytosol] | several | - | G_spontaneous | -
Thiamine transport via ABC system (periplasm) | ATP [cytosol] + H2O [cytosol] + Thiamin [periplasm] => ADP [cytosol] + H+ [cytosol] + Phosphate [cytosol] + Thiamin [cytosol] | several | - | G_XPP26453_1 or G_XPP26454_1 or (G_XPP26453_1 and G_XPP26454_1) | -
Thiamine transport in via proton symport | H+ [extracellular environment] + Thiamin [extracellular environment] => H+ [cytosol] + Thiamin [cytosol] | several | - | - | -
Thymine transport inout via proton symport | H+ [extracellular environment] + Thymine [extracellular environment] => H+ [cytosol] + Thymine [cytosol] | several | - | - | -
L-threonine transport via ABC system | ATP [cytosol] + H2O [cytosol] + L-Threonine [extracellular environment] => ADP [cytosol] + H+ [cytosol] + Phosphate [cytosol] + L-Threonine [cytosol] | several | - | G_XPP26944_1 or G_XPP27902_1 or (G_XPP26415_1 and G_XPP26815_1 and G_XPP26816_1 and G_XPP27282_1 and G_XPP27283_1) | -